Valine, leucine and isoleucine degradation in Mycoplasmoides pneumoniae M129-B7
Subsystem of 1238993.3 (emmamglass/PATHGENN), a genome-scale metabolic model of Mycoplasmoides pneumoniae M129-B7. It holds 3 reactions and 1 gene.
The model file names no subsystems; reactions are grouped by the subsystem or pathway that their identifiers have in BiGG, VMH, KEGG or MetaCyc, so a group may be only a fragment of its pathway.
The model names genes by KEGG entries, such as dex:HWD60_13890. These are probably homologs, not this organism's own genes.

1. (S)-3-Hydroxyisobutyryl-CoA hydro-lyase (rxn02949_c), EC 4.2.1.17
   Methacrylyl-CoA + H2O <-> (S)-3-Hydroxyisobutyryl-CoA  (cytosol)
   Genes: dex:HWD60_13890

2. Enoyl-Coa Hydratase, 3-Hydroxyisovaleryl-Coa Forming (rxn35541_c), EC 4.2.1.17
   Dimethylacryloyl-CoA + H2O <-> 3-Hydroxyisovaleryl-CoA  (cytosol)
   Genes: dex:HWD60_13890

3. Unsaturated Acyl-Coa Hydratase (rxn37861_c), EC 4.2.1.17
   2-methyl-3-hydroxy-butyryl-CoA <-> Tiglyl-CoA + H2O  (cytosol)
   Genes: dex:HWD60_13890